Homo sapiens (SystemsBioinformatics/ecmtool): Methionine Salvage
Organism: Homo sapiens
5 reactions and 3 genes.

reaction | equation | compartment | EC | gene rule | PMID
5-methylthioribose-1-phosphate isomerase | 5-Methylthio-5-deoxy-D-ribose 1-phosphate <-> 5-Methylthio-5-deoxy-D-ribulose 1-phosphate | cytosol | 5.3.1.23 | - | -
5-Methylthio-5-deoxy-D-ribulose 1-phosphate dehydratase | 5-Methylthio-5-deoxy-D-ribulose 1-phosphate -> 2,3-diketo-5-methylthio-1-phosphopentane + H2O | cytosol | 4.2.1.109 | - | -
Enolase-phosphatase E1 | 2,3-diketo-5-methylthio-1-phosphopentane + H2O -> 1,2-Dihydroxy-5-(methylthio)pent-1-en-3-one + Phosphate | cytosol | 3.1.3.77, 3.1.3.87 | ENOPH1 | -
1;2-dihydroxy-3-keto-5-methylthiopentene dioxygenase | 1,2-Dihydroxy-5-(methylthio)pent-1-en-3-one + O2 -> 2-keto-4-methylthiobutyrate + Formate + 2 H+ | cytosol | 1.13.11.54 | ADI1 | -
2-keto-4-methylthiobutyrate transamination | 2-keto-4-methylthiobutyrate + L-Glutamate -> 2-Oxoglutarate + L-Methionine | cytosol | 2.6.1.5, 2.6.1.57 | TAT [Tat_AT1] | -